glycine biosynthesis II in Hyphomicrobium nitrativorans
Subsystem of Hyphomicrobium-nitrativorans (paromita98/RECONSTRUCTION-OF-GENOME-SCALE-METABOLIC-MODEL), a genome-scale metabolic model of Hyphomicrobium nitrativorans. It holds 7 reactions and 10 genes.

1. pyruvate:NAD+ 2-oxidoreductase (CoA-acetylating), EC 1.2.4.1
   Pyruvate + NAD + CoA -> CO2 + NADH + Acetyl-CoA  (cytosol)
   Genes: NC_022997_1_2274862_2275782 or NC_022997_1_304449_306038 or NC_022997_1_1464574_1463159 or NC_022997_1_2132187_2133518 or NC_022997_1_2981716_2983011 or NC_022997_1_2983044_2984450 or NC_022997_1_311837_310395 or NC_022997_1_507207_508493 or NC_022997_1_508551_509951
   KEGG R00209; MetaNetX MNXR102425

2. glycine synthase, EC 1.8.1.4, 1.6.4.3
   NAD + Glycine + Tetrahydrofolate -> CO2 + NH3 + NADH + 5-10-Methylenetetrahydrofolate  (cytosol)
   Genes: NC_022997_1_1464574_1463159 or NC_022997_1_2132187_2133518 or NC_022997_1_2983044_2984450 or NC_022997_1_311837_310395 or NC_022997_1_508551_509951
   KEGG R01221; MetaNetX MNXR100330

3. Dihydrolipoamide:NAD+ oxidoreductase, EC 1.8.1.4, 1.6.4.3
   NAD + Dihydrolipoamide <-> H+ + NADH + Lipoamide  (cytosol)
   Genes: NC_022997_1_1464574_1463159 or NC_022997_1_2132187_2133518 or NC_022997_1_2983044_2984450 or NC_022997_1_311837_310395 or NC_022997_1_508551_509951
   KEGG R01698; MetaNetX MNXR100066

4. 2-oxoadipate dehydrogenase complex, EC 1.2.4.2
   H+ + NAD + CoA + 2-Oxoadipate -> CO2 + NADH + Glutaryl-CoA  (cytosol)
   Genes: NC_022997_1_504204_507110 or NC_022997_1_1464574_1463159 or NC_022997_1_2132187_2133518 or NC_022997_1_2983044_2984450 or NC_022997_1_311837_310395 or NC_022997_1_508551_509951
   KEGG R01933; MetaNetX MNXR94818

5. dihydrolipoylprotein:NAD+ oxidoreductase, EC 1.8.1.4, 1.6.4.3
   NAD + Dihydrolipolprotein <-> H+ + NADH + Lipoylprotein  (cytosol)
   Genes: NC_022997_1_1464574_1463159 or NC_022997_1_2132187_2133518 or NC_022997_1_2983044_2984450 or NC_022997_1_311837_310395 or NC_022997_1_508551_509951
   KEGG R03815; MetaNetX MNXR100069

6. 2-Oxoglutarate dehydrogenase complex, EC 1.2.4.2
   NAD + 2-Oxoglutarate + CoA -> CO2 + NADH + Succinyl-CoA  (cytosol)
   Genes: NC_022997_1_504204_507110 or NC_022997_1_1464574_1463159 or NC_022997_1_2132187_2133518 or NC_022997_1_2983044_2984450 or NC_022997_1_311837_310395 or NC_022997_1_508551_509951
   KEGG R08549; MetaNetX MNXR95655

7. enzyme N6-(dihydrolipoyl)lysine:NAD+ oxidoreductase, EC 1.8.1.4, 1.6.4.3
   NAD + Dihydrolipoamide-E <-> H+ + NADH + Enzyme N6-(lipoyl)lysine  (cytosol)
   Genes: NC_022997_1_1464574_1463159 or NC_022997_1_2132187_2133518 or NC_022997_1_2983044_2984450 or NC_022997_1_311837_310395 or NC_022997_1_508551_509951